One subsystem of AGORA2 Escherichia coli MS 69 1, a genome-scale metabolic model of Escherichia coli MS 69 1, version 2.01: 31 reactions and 29 genes.

reaction | equation | compartment | EC | gene rule | PMID
Glucosyltransferase IV, reversible | hydrogenphosphate + Sucrose <=> D-Fructose + D-Glucose 1-phosphate | cytosol | 2.4.1.- | WP_000810511.1 | -
3-deoxy-D-manno-octulosonic-acid 8-phosphate synthease, reversible | D-Arabinose 5-phosphate + Water + Phosphoenolpyruvate <=> 3-Deoxy-D-manno-octulosonate 8-phosphate + hydrogenphosphate | cytosol | 2.5.1.55 | HMPREF9534_RS23695 | -
3-deoxy-manno-octulosonate-8-phosphatase | Water + 3-Deoxy-D-manno-octulosonate 8-phosphate => 3-Deoxy-D-manno-2-octulosonate + hydrogenphosphate | cytosol | 3.1.3.45 | HMPREF9534_RS12240 | -
3-deoxy-manno-octulosonate cytidylyltransferase | CTP + 3-Deoxy-D-manno-2-octulosonate => CMP-3-deoxy-D-manno-octulosonate + Diphosphate | cytosol | 2.7.7.38 | (WP_000011618.1 or WP_001327873.1 or HMPREF9534_RS23285 or HMPREF9534_RS10265) or (HMPREF9534_RS22285 or WP_000922446.1 or HMPREF9534_RS03760) | -
3-deoxy-D-manno-octulosonic acid transferase | CMP-3-deoxy-D-manno-octulosonate + KDO-lipid IV(A) <=> CMP + proton + KDO(2)-lipid IV(A) | cytosol | 2.4.99.13 | - | -
Endotoxin Synthesis (lauroyl transferase) | Dodecanoyl-ACP (n-C12:0ACP) + KDO(2)-lipid IV(A) => acyl carrier protein + KDO(2)-lipid IV(A) with laurate | cytosol | 2.3.1.- | HMPREF9534_RS08865 or HMPREF9534_RS21090 or HMPREF9534_RS09655 | -
Endotoxin Synthesis (myristoyl transferase) | KDO(2)-lipid IV(A) with laurate + Myristoyl-ACP (n-C14:0ACP) => acyl carrier protein + KDO(2)-lipid (A) | cytosol | 2.3.1.- | - | -
heptosyltransferase I (LPS core synthesis) | ADP-L-glycero-D-manno-heptose + KDO(2)-lipid (A) => ADP + proton + heptosyl-kdo2-lipidA | cytosol | 2.4.1.- | HMPREF9534_RS19970 | -
heptosyltransferase II (LPS core synthesis) | ADP-L-glycero-D-manno-heptose + heptosyl-kdo2-lipidA => ADP + proton + heptosyl-heptosyl-kdo2-lipidA | cytosol | 2.4.1.- | HMPREF9534_RS19975 | -
LPS heptose kinase I (LPS core synthesis) | ATP + heptosyl-heptosyl-kdo2-lipidA => ADP + proton + phospho-heptosyl-heptosyl-kdo2-lipidA | cytosol | 2.7.1.166 | HMPREF9534_RS19935 | -
heptosyltransferase III (LPS core synthesis) | ADP-L-glycero-D-manno-heptose + phospho-heptosyl-heptosyl-kdo2-lipidA => ADP + proton + heptosyl-phospho-heptosyl-heptosyl-kdo2-lipidA | cytosol | 2.4.1.- | HMPREF9534_RS19925 | -
LPS heptose kinase II (LPS core synthesis) | ATP + heptosyl-phospho-heptosyl-heptosyl-kdo2-lipidA => ADP + proton + phospho-heptosyl-phospho-heptosyl-heptosyl-kdo2-lipidA | cytosol | 2.7.1.167 | HMPREF9534_RS19950 | -
3-deoxy-D-manno-octulosonic acid transferase III (LPS core biosynthesis) | CMP-3-deoxy-D-manno-octulosonate + phospho-heptosyl-phospho-heptosyl-heptosyl-kdo2-lipidA => CMP + proton + kdo-phospho-heptosyl-phospho-heptosyl-heptosyl-kdo2-lipidA | cytosol | 2.4.99.12 | - | -
rhamnosyltransferase I (LPS core biosynthesis) | dTDP-L-rhamnose + kdo-phospho-heptosyl-phospho-heptosyl-heptosyl-kdo2-lipidA => dTDP + proton + inner core oligosaccharide lipid A (E coli) | cytosol | 2.4.1.- | - | -
glucosyltransferase I (LPS core synthesis) | inner core oligosaccharide lipid A (E coli) + UDPglucose => glucosyl-inner core oligosaccharide lipid A + proton + UDP | cytosol | 2.4.1.- | HMPREF9534_RS19930 | -
galactosyltransferase I (LPS core synthesis) | glucosyl-inner core oligosaccharide lipid A + UDPglucose => galactosyl-glucosyl-inner core oligosaccharide lipid A + proton + UDP | cytosol | 2.4.1.- | - | -
glucosyltransferase II (LPS core synthesis) | galactosyl-glucosyl-inner core oligosaccharide lipid A + UDPglucose => glucosyl-galactosyl-glucosyl-inner core oligosaccharide lipid A + proton + UDP | cytosol | 2.4.1.- | - | -
glucosyltransferase III (LPS core synthesis) | glucosyl-galactosyl-glucosyl-inner core oligosaccharide lipid A + UDPglucose => glucosyl-glucosyl-galactosyl-glucosyl-inner core oligosaccharide lipid A + proton + UDP | cytosol | 2.4.1.- | HMPREF9534_RS19955 | -
heptosyltransferase IV (LPS core synthesis) | ADP-L-glycero-D-manno-heptose + glucosyl-glucosyl-galactosyl-glucosyl-inner core oligosaccharide lipid A => ADP + core oligosaccharide lipid A + proton | cytosol | 2.4.1.56 | - | -
3-deoxy-D-manno-octulosonic acid transferase | CMP-3-deoxy-D-manno-octulosonate + 2,3,23-Tetrakis(beta-hydroxymyristoyl)-D-glucosaminyl-1,6-beta-D-glucosamine 1,4-bisphosphate => CMP + proton + KDO-lipid IV(A) | cytosol | 2.4.99.12 | - | -
sedoheptulose 7-phosphate isomerase (reversible) | Sedoheptulose 7-phosphate <=> D-Glycero-D-manno-heptose 7-phosphate | cytosol | 5.3.1.- | - | -
D-glycero-D-manno-heptose 7-phosphate kinase | ATP + D-Glycero-D-manno-heptose 7-phosphate => ADP + D-Glycero-D-manno-heptose 1,7-bisphosphate + proton | cytosol | 2.7.1.167, 2.7.7.70 | - | -
D-glycero-D-manno-heptose 1,7-bisphosphate phosphatase | D-Glycero-D-manno-heptose 1,7-bisphosphate + Water => D-Glycero-D-manno-heptose 1-phosphate + hydrogenphosphate | cytosol | 3.1.3.82, 3.1.3.83 | HMPREF9534_RS03885 or WP_001309561.1 | -
D-glycero-D-manno-hepose 1-phosphate adenyltransferase | ATP + D-Glycero-D-manno-heptose 1-phosphate + proton => ADP-D-glycero-D-manno-heptose + Diphosphate | cytosol | 2.7.1.167, 2.7.7.70 | - | -
ADP-D-glycero-D-manno-heptose epimerase | ADP-D-glycero-D-manno-heptose => ADP-L-glycero-D-manno-heptose | cytosol | 5.1.3.20 | HMPREF9534_RS19980 | -
dTDP-4-dehydrorhamnose reductase, reversible | dTDP-4-dehydro-6-deoxy-L-mannose(2-) + proton + Nicotinamide adenine dinucleotide phosphate - reduced <=> dTDP-L-rhamnose + Nicotinamide adenine dinucleotide phosphate | cytosol | 1.1.1.133 | - | -
UDP-3-O-acetylglucosamine deacetylase | Water + UDP-3-O-(3-hydroxytetradecanoyl)-N-acetylglucosamine => Acetate + UDP-3-O-(3-hydroxytetradecanoyl)-D-glucosamine | cytosol | 3.5.1.108 | HMPREF9534_RS03395 or WP_000595482.1 | -
UDP-3-O-(3-hydroxymyristoyl)glucosamine acyltransferase | (R)-3-Hydroxytetradecanoyl-[acyl-carrier protein] + UDP-3-O-(3-hydroxytetradecanoyl)-D-glucosamine => acyl carrier protein + proton + UDP-2,3-bis(3-hydroxytetradecanoyl)glucosamine | cytosol | 2.3.1.191 | HMPREF9534_RS03780 | -
Lipid A disaccaride synthase | 2,3-Bis(3-hydroxytetradecanoyl)-beta-D-glucosaminyl 1-phosphate + UDP-2,3-bis(3-hydroxytetradecanoyl)glucosamine => proton + Lipid A Disaccharide + UDP | cytosol | 2.4.1.182 | WP_000139676.1 or HMPREF9534_RS03795 | -
Tetraacyldisaccharide 4kinase | ATP + Lipid A Disaccharide => ADP + proton + 2,3,23-Tetrakis(beta-hydroxymyristoyl)-D-glucosaminyl-1,6-beta-D-glucosamine 1,4-bisphosphate | cytosol | 2.7.1.130 | - | -
UDP-sugar hydrolase | Water + UDP-2,3-bis(3-hydroxytetradecanoyl)glucosamine => 2 proton + 2,3-Bis(3-hydroxytetradecanoyl)-beta-D-glucosaminyl 1-phosphate + UMP | cytosol | 3.6.1.45 | HMPREF9534_RS17060 | -

Genes: HMPREF9534_RS19980, HMPREF9534_RS08865, HMPREF9534_RS21090, HMPREF9534_RS09655, HMPREF9534_RS19930, HMPREF9534_RS19955, WP_000810511.1, HMPREF9534_RS03885, WP_001309561.1, HMPREF9534_RS19935, HMPREF9534_RS19950, HMPREF9534_RS19970, HMPREF9534_RS19975, HMPREF9534_RS19925, WP_000011618.1, WP_001327873.1, HMPREF9534_RS23285, HMPREF9534_RS10265, HMPREF9534_RS22285, WP_000922446.1, HMPREF9534_RS03760, HMPREF9534_RS12240, HMPREF9534_RS23695, WP_000139676.1, HMPREF9534_RS03795, HMPREF9534_RS03780, HMPREF9534_RS03395, WP_000595482.1, HMPREF9534_RS17060

Subsystem: Lipopolysaccharide biosynthesis